Nucleotide Salvage Pathway in Escherichia coli (genome 562.47724)
Subsystem of BiGGr 562_47724, a genome-scale metabolic model of Escherichia coli (genome 562.47724). It holds 128 reactions and 81 genes.
The model file names no subsystems; reactions are grouped by the subsystem or pathway that their identifiers have in BiGG, VMH, KEGG or MetaCyc, so a group may be only a fragment of its pathway.

1. Ap5A hydrolase (AP5AH), EC 3.6.1.61
   P(1),P(5)-bis(5'-adenosyl) pentaphosphate(5-) + H2O -> ADP(3-) + ATP(4-) + 2 hydron  (cytosol)
   Genes: AGOBELDC_03810

2. nucleoside-diphosphate kinase (ATP:dGDP) (NDPK5), EC 2.7.4.6
   ATP(4-) + dGDP(3-) <-> ADP(3-) + dGTP(4-)  (cytosol)
   Genes: AGOBELDC_04237 or AGOBELDC_01734

3. nucleoside-diphosphate kinase (ATP:dUDP) (NDPK6), EC 2.7.4.6
   ATP(4-) + dUDP(3-) <-> ADP(3-) + dUTP(4-)  (cytosol)
   Genes: AGOBELDC_04237 or AGOBELDC_01734

4. nucleoside-diphosphate kinase (ATP:dADP) (NDPK8), EC 2.7.4.6
   ATP(4-) + dADP(3-) <-> ADP(3-) + dATP(4-)  (cytosol)
   Genes: AGOBELDC_04237 or AGOBELDC_01734

5. adentylate kinase (ITP) (ADK4)
   adenosine 5'-monophosphate(2-) + ITP(4-) <-> ADP(3-) + IDP(3-)  (cytosol)
   Genes: AGOBELDC_04237

6. UMP kinase (UMPK), EC 2.7.4.14, 2.7.4.22, 2.7.4.4
   ATP(4-) + uridine 5'-monophosphate(2-) <-> ADP(3-) + UDP(3-)  (cytosol)
   Genes: AGOBELDC_00068 or AGOBELDC_03939

7. nucleoside-diphosphate kinase (ATP:dCDP) (NDPK7), EC 2.7.4.6
   ATP(4-) + dCDP(3-) <-> ADP(3-) + dCTP(4-)  (cytosol)
   Genes: AGOBELDC_04237 or AGOBELDC_01734

8. adenylate kinase (ADK1), EC 2.7.4.3
   adenosine 5'-monophosphate(2-) + ATP(4-) <-> 2 ADP(3-)  (cytosol)
   Genes: AGOBELDC_04237

9. nucleoside-diphosphate kinase (ATP:UDP) (NDPK2), EC 2.7.4.6
   ATP(4-) + UDP(3-) <-> ADP(3-) + UTP(4-)  (cytosol)
   Genes: AGOBELDC_04237 or AGOBELDC_01734

10. nucleoside-diphosphate kinase (ATP:CDP) (NDPK3), EC 2.7.4.6
   ATP(4-) + CDP(3-) <-> ADP(3-) + CTP(4-)  (cytosol)
   Genes: AGOBELDC_01734 or AGOBELDC_04237

11. nucleoside-diphosphate kinase (ATP:dTDP) (NDPK4), EC 2.7.4.6
   ATP(4-) + dTDP(3-) <-> ADP(3-) + dTTP(4-)  (cytosol)
   Genes: AGOBELDC_04237 or AGOBELDC_01734

12. deoxyguanylate kinase (dGMP:ATP) (DGK1), EC 2.7.4.12, 2.7.4.13, 2.7.4.8
   ATP(4-) + 2'-deoxyguanosine 5'-monophosphate(2-) <-> ADP(3-) + dGDP(3-)  (cytosol)
   Genes: AGOBELDC_02877

13. dTMP kinase (DTMPK), EC 2.7.4.12, 2.7.4.13, 2.7.4.9
   ATP(4-) + dTMP(2-) <-> ADP(3-) + dTDP(3-)  (cytosol)
   Genes: AGOBELDC_00233

14. nucleoside-diphosphate kinase (ATP:GDP) (NDPK1), EC 2.7.4.6
   ATP(4-) + GDP(3-) <-> ADP(3-) + GTP(4-)  (cytosol)
   Genes: AGOBELDC_04237 or AGOBELDC_01734

15. adentylate kinase (GTP) (ADK3), EC 2.7.4.10, 2.7.4.4
   adenosine 5'-monophosphate(2-) + GTP(4-) <-> ADP(3-) + GDP(3-)  (cytosol)
   Genes: AGOBELDC_04237

16. cytidylate kinase (CMP) (CYTK1), EC 2.7.4.14, 2.7.4.25
   ATP(4-) + cytidine 5'-monophosphate(2-) <-> ADP(3-) + CDP(3-)  (cytosol)
   Genes: AGOBELDC_00068

17. cytidylate kinase (dCMP) (CYTK2), EC 2.7.4.13, 2.7.4.14, 2.7.4.25
   ATP(4-) + 2'-deoxycytosine 5'-monophosphate(2-) <-> ADP(3-) + dCDP(3-)  (cytosol)
   Genes: AGOBELDC_00068

18. guanylate kinase (GMP:ATP) (GK1), EC 2.7.4.8
   ATP(4-) + guanosine 5'-monophosphate(2-) <-> ADP(3-) + GDP(3-)  (cytosol)
   Genes: AGOBELDC_02877

19. deoxyadenylate kinase (DADK), EC 2.7.4.11, 2.7.4.13, 2.7.4.3
   ATP(4-) + 2'-deoxyadenosine 5'-monophosphate(2-) <-> ADP(3-) + dADP(3-)  (cytosol)
   Genes: AGOBELDC_04237

20. nucleoside-diphosphatase (GDP) (NDP3), EC 3.6.1.42, 3.6.1.5, 3.6.1.6
   GDP(3-) + H2O -> guanosine 5'-monophosphate(2-) + hydron + phosphate  (cytosol)
   Genes: AGOBELDC_00269 or AGOBELDC_02845

21. 5'-nucleotidase (GMP) (NTD9), EC 3.1.3.5
   guanosine 5'-monophosphate(2-) + H2O -> guanosine + phosphate  (cytosol)
   Genes: AGOBELDC_01921 or AGOBELDC_02618 or AGOBELDC_04415

22. purine-nucleoside phosphorylase (Guanosine) (PUNP3), EC 2.4.2.1, 2.4.2.15
   guanosine + phosphate <-> guanine + alpha-D-ribose 1-phosphate(2-)  (cytosol)
   Genes: AGOBELDC_01640 or AGOBELDC_03741

23. guanine phosphoribosyltransferase (GUAPRT), EC 2.4.2.22, 2.4.2.7, 2.4.2.8
   guanine + 5-O-phosphonato-alpha-D-ribofuranosyl diphosphate(5-) -> guanosine 5'-monophosphate(2-) + diphosphate(3-)  (cytosol)
   Genes: AGOBELDC_03890 or AGOBELDC_04046

24. nicotinate-nucleotide adenylyltransferase (NNATr), EC 2.7.7.1, 2.7.7.18
   ATP(4-) + hydron + nicotinate D-ribonucleotide(2-) <-> deamido-NAD(2-) + diphosphate(3-)  (cytosol)
   Genes: AGOBELDC_04384

25. purine-nucleoside phosphorylase (Deoxyguanosine) (PUNP4), EC 2.4.2.1, 2.4.2.4
   2'-deoxyguanosine + phosphate <-> 2-deoxy-alpha-D-ribose 1-phosphate(2-) + guanine  (cytosol)
   Genes: AGOBELDC_01640 or AGOBELDC_03741

26. thymidine phosphorylase (TMDPP), EC 2.4.2.2, 2.4.2.4
   phosphate + thymidine <-> 2-deoxy-alpha-D-ribose 1-phosphate(2-) + thymine  (cytosol)
   Genes: AGOBELDC_03739

27. purine-nucleoside phosphorylase (Deoxyinosine) (PUNP6), EC 2.4.2.1, 2.4.2.4
   2'-deoxyinosine + phosphate <-> 2-deoxy-alpha-D-ribose 1-phosphate(2-) + hypoxanthine  (cytosol)
   Genes: AGOBELDC_03741 or AGOBELDC_01640

28. hypoxanthine phosphoribosyltransferase (Hypoxanthine) (HXPRT), EC 2.4.2.8
   hypoxanthine + 5-O-phosphonato-alpha-D-ribofuranosyl diphosphate(5-) -> IMP(2-) + diphosphate(3-)  (cytosol)
   Genes: AGOBELDC_04046 or AGOBELDC_03890

29. 5'-nucleotidase (IMP) (NTD11), EC 3.1.3.5, 3.1.3.99
   H2O + IMP(2-) -> inosine + phosphate  (cytosol)
   Genes: AGOBELDC_01921 or AGOBELDC_02618

30. purine-nucleoside phosphorylase (Inosine) (PUNP5), EC 2.4.2.1, 2.4.2.15
   inosine + phosphate <-> hypoxanthine + alpha-D-ribose 1-phosphate(2-)  (cytosol)
   Genes: AGOBELDC_01640 or AGOBELDC_03741

31. hypoxanthine dehydrogenase (HXAND), EC 1.17.1.4
   H2O + hypoxanthine + NAD(1-) -> hydron + NADH(2-) + 7H-xanthine  (cytosol)
   Genes: AGOBELDC_02060 and AGOBELDC_02061 and AGOBELDC_02062

32. Adenosine deaminase (ADA), EC 3.5.4.4
   adenosine + H2O + hydron -> inosine + ammonium  (cytosol)
   Genes: AGOBELDC_00728

33. insosine kinase (INSK), EC 2.7.1.73
   ATP(4-) + inosine -> ADP(3-) + hydron + IMP(2-)  (cytosol)
   Genes: AGOBELDC_04240

34. Deoxyadenosine deaminase (DADA), EC 3.5.4.4
   2'-deoxyadenosine + H2O + hydron -> 2'-deoxyinosine + ammonium  (cytosol)
   Genes: AGOBELDC_00728

35. adenine deaminase (ADD), EC 3.5.4.2
   adenine + H2O + hydron -> hypoxanthine + ammonium  (cytosol)
   Genes: AGOBELDC_02906

36. cytidine deaminase (CYTD), EC 3.5.4.5
   cytidine + H2O + hydron -> ammonium + uridine  (cytosol)
   Genes: AGOBELDC_01397

37. pyrimidine-nucleoside phosphorylase (uracil) (PYNP2r), EC 2.4.2.2, 2.4.2.3
   phosphate + uridine <-> alpha-D-ribose 1-phosphate(2-) + uracil  (cytosol)
   Genes: AGOBELDC_03081

38. purine-nucleoside phosphorylase (Adenosine) (PUNP1), EC 2.4.2.1
   adenosine + phosphate <-> adenine + alpha-D-ribose 1-phosphate(2-)  (cytosol)
   Genes: AGOBELDC_03741

39. adenine phosphoribosyltransferase (ADPT), EC 2.4.2.7, 2.4.2.8
   adenine + 5-O-phosphonato-alpha-D-ribofuranosyl diphosphate(5-) -> adenosine 5'-monophosphate(2-) + diphosphate(3-)  (cytosol)
   Genes: AGOBELDC_04232

40. 5'-nucleotidase (AMP) (NTD7), EC 3.1.3.5
   adenosine 5'-monophosphate(2-) + H2O -> adenosine + phosphate  (cytosol)
   Genes: AGOBELDC_01921 or AGOBELDC_02618 or AGOBELDC_04415

41. adenosine kinase (ADNK1), EC 2.7.1.20, 2.7.1.74
   adenosine + ATP(4-) -> ADP(3-) + adenosine 5'-monophosphate(2-) + hydron  (cytosol)
   Genes: AGOBELDC_04237

42. AMP nucleosidase (AMPN), EC 3.2.2.4
   adenosine 5'-monophosphate(2-) + H2O -> adenine + D-ribofuranose 5-phosphate(2-)  (cytosol)
   Genes: AGOBELDC_01204

43. deoxycytidine deaminase (DCYTD), EC 3.5.4.5
   2'-deoxycytidine + H2O + hydron -> 2'-deoxyuridine + ammonium  (cytosol)
   Genes: AGOBELDC_01397

44. deoxyuridine kinase (ATP:Deoxyuridine) (DURIK1), EC 2.7.1.145, 2.7.1.21
   ATP(4-) + 2'-deoxyuridine -> ADP(3-) + dUMP(2-) + hydron  (cytosol)
   Genes: AGOBELDC_00458

45. thymidylate synthase (TMDS), EC 2.1.1.45
   dUMP(2-) + (6R)-5,10-methylenetetrahydrofolate(2-) -> dihydrofolate(2-) + dTMP(2-)  (cytosol)
   Genes: AGOBELDC_02037

46. 5'-nucleotidase (dTMP) (NTD5), EC 3.1.3.35, 3.1.3.5, 3.1.3.89
   dTMP(2-) + H2O -> phosphate + thymidine  (cytosol)
   Genes: AGOBELDC_01921 or AGOBELDC_03730 or AGOBELDC_01544

47. thymidine kinase (ATP:thymidine) (TMDK1), EC 2.7.1.145, 2.7.1.21
   ATP(4-) + thymidine -> ADP(3-) + dTMP(2-) + hydron  (cytosol)
   Genes: AGOBELDC_00458

48. dCTP deaminase (DCTPD), EC 3.5.4.13
   dCTP(4-) + H2O + hydron -> dUTP(4-) + ammonium  (cytosol)
   Genes: AGOBELDC_01325

49. dUTP diphosphatase (DUTPDP), EC 3.6.1.-, 3.6.1.23, 3.6.1.9
   dUTP(4-) + H2O -> dUMP(2-) + hydron + diphosphate(3-)  (cytosol)
   Genes: AGOBELDC_02870 or AGOBELDC_01506

50. 5'-nucleotidase (dUMP) (NTD1), EC 3.1.3.5, 3.1.3.89
   dUMP(2-) + H2O -> 2'-deoxyuridine + phosphate  (cytosol)
   Genes: AGOBELDC_01921 or AGOBELDC_03730 or AGOBELDC_01544

51. Cytosine deaminase (CSND), EC 3.5.4.1
   cytosine + H2O + hydron -> ammonium + uracil  (cytosol)
   Genes: AGOBELDC_04116

52. uracil phosphoribosyltransferase (UPPRT), EC 2.4.2.9
   5-O-phosphonato-alpha-D-ribofuranosyl diphosphate(5-) + uracil -> diphosphate(3-) + uridine 5'-monophosphate(2-)  (cytosol)
   Genes: AGOBELDC_01710

53. 5'-nucleotidase (UMP) (NTD2), EC 3.1.3.5
   H2O + uridine 5'-monophosphate(2-) -> phosphate + uridine  (cytosol)
   Genes: AGOBELDC_01921 or AGOBELDC_03730 or AGOBELDC_04415

54. uridine kinase (GTP:Uridine) (URIK2), EC 2.7.1.48
   GTP(4-) + uridine -> GDP(3-) + hydron + uridine 5'-monophosphate(2-)  (cytosol)
   Genes: AGOBELDC_01326

55. Pyruvate Kinase (Anaerobic, GTP forming) (PYK3), EC 2.7.1.40
   GDP(3-) + hydron + phosphonatoenolpyruvate -> GTP(4-) + pyruvate  (cytosol)
   Genes: AGOBELDC_00951

56. Nucleoside triphosphate tripolyhydrolase (NTPTP2)
   GTP(4-) + H2O -> guanosine + triphosphate(4-)  (cytosol)
   Genes: AGOBELDC_03930

57. guanosine kinase (GSNK), EC 2.7.1.73
   ATP(4-) + guanosine -> ADP(3-) + guanosine 5'-monophosphate(2-) + hydron  (cytosol)
   Genes: AGOBELDC_04240

58. dihydrouracil dehydrogenase (NAD) (DURADx), EC 1.3.1.1
   5,6-dihydrouracil + NAD(1-) <-> hydron + NADH(2-) + uracil  (cytosol)
   Genes: AGOBELDC_01401 and AGOBELDC_01400

59. 3-aminoacrylate hydrolase (3AMACHYD), EC 3.5.1.-
   (Z)-3-aminoacrylate + H2O + hydron -> 3-oxopropanoate + ammonium  (cytosol)
   Genes: AGOBELDC_00151

60. malonic semialdehyde reductase (MSAR), EC 1.1.1.-, 1.1.1.298
   hydron + 3-oxopropanoate + NADPH(4-) -> 3-hydroxypropionate + NADP(3-)  (cytosol)
   Genes: AGOBELDC_00150 or AGOBELDC_00676

61. Pyruvate Kinase (Anaerobic, CTP forming) (PYK4), EC 2.7.1.40
   CDP(3-) + hydron + phosphonatoenolpyruvate -> CTP(4-) + pyruvate  (cytosol)
   Genes: AGOBELDC_00951

62. Nucleoside triphosphate pyrophosphorylase (ctp) (NTPP4), EC 3.6.1.65, 3.6.1.8, 3.6.1.9
   CTP(4-) + H2O -> cytidine 5'-monophosphate(2-) + hydron + diphosphate(3-)  (cytosol)
   Genes: AGOBELDC_00862 or AGOBELDC_01959

63. 5'-nucleotidase (CMP) (NTD4), EC 3.1.3.5, 3.1.3.91
   cytidine 5'-monophosphate(2-) + H2O -> cytidine + phosphate  (cytosol)
   Genes: AGOBELDC_01921 or AGOBELDC_04415

64. cytidine kinase (ATP) (CYTDK1), EC 2.7.1.213, 2.7.1.48
   ATP(4-) + cytidine -> ADP(3-) + cytidine 5'-monophosphate(2-) + hydron  (cytosol)
   Genes: AGOBELDC_01326

65. CMP nucleosidase (CMPN), EC 3.2.2.10
   cytidine 5'-monophosphate(2-) + H2O -> cytosine + D-ribofuranose 5-phosphate(2-)  (cytosol)

66. Ap4A synthetase (AP4AS), EC 2.7.7
   2 ATP(4-) + hydron -> P(1),P(4)-bis(5'-adenosyl) tetraphosphate(4-) + diphosphate(3-)  (cytosol)
   Genes: AGOBELDC_03426

67. Ap4A hydrolase (AP4AH), EC 3.6.1.41
   P(1),P(4)-bis(5'-adenosyl) tetraphosphate(4-) + H2O -> 2 ADP(3-) + 2 hydron  (cytosol)
   Genes: AGOBELDC_03810

68. Pyruvate Kinase (Anaerobic, UTP forming) (PYK2), EC 2.7.1.40
   hydron + phosphonatoenolpyruvate + UDP(3-) -> pyruvate + UTP(4-)  (cytosol)
   Genes: AGOBELDC_00951

69. Nucleoside triphosphate pyrophosphorylase (utp) (NTPP8), EC 3.6.1.8, 3.6.1.9
   H2O + UTP(4-) -> hydron + diphosphate(3-) + uridine 5'-monophosphate(2-)  (cytosol)
   Genes: AGOBELDC_01959 or AGOBELDC_02465

70. Pyruvate Kinase (Anaerobic, dTTP forming) (PYK6)
   dTDP(3-) + hydron + phosphonatoenolpyruvate -> dTTP(4-) + pyruvate  (cytosol)
   Genes: AGOBELDC_00951

71. Nucleoside triphosphate pyrophosphorylase (dttp) (NTPP7), EC 3.6.1.19, 3.6.1.9
   dTTP(4-) + H2O -> dTMP(2-) + hydron + diphosphate(3-)  (cytosol)
   Genes: AGOBELDC_01959 or AGOBELDC_01506 or AGOBELDC_02465

72. pyrimidine oxygenase (PYROX)
   hydron + NADH(2-) + dioxygen + uracil -> NAD(1-) + ureidoperacrylic acid  (cytosol)
   Genes: AGOBELDC_00149 and AGOBELDC_00154

73. xanthine dehydrogenase (XAND), EC 1.17.1.4
   H2O + NAD(1-) + 7H-xanthine -> hydron + NADH(2-) + 7H-purine-2,6,8-triol  (cytosol)
   Genes: AGOBELDC_02060 and AGOBELDC_02061 and AGOBELDC_02062

74. dATP amine hydrolysis (spontaneous) (DATPHs)
   dATP(4-) + H2O + hydron -> dITP(4-) + ammonium  (cytosol)
   Genes: none (spontaneous)

75. Nucleoside triphosphate pyrophosphorylase (ditp) (NTPP10), EC 3.6.1.-, 3.6.1.66
   dITP(4-) + H2O -> 2'-deoxyinosine 5'-phosphate(2-) + hydron + diphosphate(3-)  (cytosol)
   Genes: AGOBELDC_02149

76. 5'-nucleotidase (dIMP) (NTD12)
   2'-deoxyinosine 5'-phosphate(2-) + H2O -> 2'-deoxyinosine + phosphate  (cytosol)
   Genes: AGOBELDC_01921 or AGOBELDC_01544 or AGOBELDC_02618

77. ATP amine hydrolysis (spontaneous) (ATPHs), EC 3.5.4.17, 3.5.4.18
   ATP(4-) + H2O + hydron -> ITP(4-) + ammonium  (cytosol)
   Genes: none (spontaneous)

78. nucleoside-triphosphatase (ITP) (NTP10), EC 3.6.1, 3.6.1.5
   H2O + ITP(4-) -> hydron + IDP(3-) + phosphate  (cytosol)
   Genes: AGOBELDC_03459 or AGOBELDC_03751

79. GTP amine hydrolysis (spontaneous) (GTPHs)
   GTP(4-) + H2O + hydron -> ammonium + XTP(4-)  (cytosol)
   Genes: none (spontaneous)

80. nucleoside-triphosphatase (XTP) (NTP12), EC 3.6.1
   H2O + XTP(4-) -> hydron + phosphate + XDP(3-)  (cytosol)
   Genes: AGOBELDC_03751

81. carbamate deaminase (CBMD), EC 3.5.1.110, 4.2.1.104
   carbamate + 2 hydron -> CO2 + ammonium  (cytosol)
   Genes: none (spontaneous)

82. nucleoside-triphosphatase (dITP) (NTP11)
   dITP(4-) + H2O -> 2'-deoxyinosine 5'-diphosphate(3-) + hydron + phosphate  (cytosol)
   Genes: AGOBELDC_03751

83. peroxyaminoacrylate reductase (POAACR)
   NADH(2-) + (Z)-3-aminoperacrylic acid -> (Z)-3-aminoacrylate + H2O + NAD(1-)  (cytosol)
   Genes: AGOBELDC_00152

84. peroxyureidoacrylate hydrolase (URACPAH), EC 3.5.1.110
   H2O + ureidoperacrylic acid -> carbamate + hydron + (Z)-3-aminoperacrylic acid  (cytosol)
   Genes: AGOBELDC_00153

85. nucleoside-triphosphatase (CTP) (NTP5), EC 3.6.1.15, 3.6.1.5
   CTP(4-) + H2O -> CDP(3-) + hydron + phosphate  (cytosol)
   Genes: AGOBELDC_03459

86. nucleoside-diphosphatase (CDP) (CDPPH), EC 3.6.1.5, 3.6.1.6
   CDP(3-) + H2O -> cytidine 5'-monophosphate(2-) + hydron + phosphate  (cytosol)
   Genes: AGOBELDC_02845

87. nucleoside-triphosphatase (GTP) (NTP3), EC 3.6.1.15, 3.6.1.5, 3.6.5.1
   GTP(4-) + H2O -> GDP(3-) + hydron + phosphate  (cytosol)
   Genes: AGOBELDC_03459 or AGOBELDC_03707 or AGOBELDC_01901 or AGOBELDC_01429 or AGOBELDC_02822 or AGOBELDC_03472

88. diguanylate cyclase (DGUNC)
   2 GTP(4-) -> c-di-GMP(2-) + 2 diphosphate(3-)  (cytosol)
   Genes: AGOBELDC_00561 or AGOBELDC_00896 or AGOBELDC_00674 or AGOBELDC_00167 or (AGOBELDC_01327 and AGOBELDC_04150 and AGOBELDC_01108)

89. purine-nucleoside phosphorylase (Xanthosine) (PUNP7), EC 2.4.2.-, 2.4.2.1
   phosphate + xanthosine <-> alpha-D-ribose 1-phosphate(2-) + 7H-xanthine  (cytosol)
   Genes: AGOBELDC_01640

90. xanthine phosphoribosyltransferase (XPPT), EC 2.4.2.22, 2.4.2.8
   5-O-phosphonato-alpha-D-ribofuranosyl diphosphate(5-) + 7H-xanthine -> diphosphate(3-) + 5'-xanthylate(2-)  (cytosol)
   Genes: AGOBELDC_04046

91. 5'-nucleotidase (XMP) (NTD10), EC 3.1.3.5
   H2O + 5'-xanthylate(2-) -> phosphate + xanthosine  (cytosol)
   Genes: AGOBELDC_01921

92. Xanthosine hydrolase (XTSNH), EC 3.2.2.1
   H2O + xanthosine -> D-ribofuranose + 7H-xanthine  (cytosol)
   Genes: AGOBELDC_03787

93. Inosine hydrolase (INSH), EC 3.2.2.1, 3.2.2.2, 3.2.2.8
   H2O + inosine -> hypoxanthine + D-ribofuranose  (cytosol)
   Genes: AGOBELDC_03787

94. Nucleoside triphosphate pyrophosphorylase (dctp) (NTPP3), EC 3.6.1.12, 3.6.1.65, 3.6.1.9
   dCTP(4-) + H2O -> 2'-deoxycytosine 5'-monophosphate(2-) + hydron + diphosphate(3-)  (cytosol)
   Genes: AGOBELDC_01506 or AGOBELDC_01959 or AGOBELDC_00862

95. 5'-nucleotidase (dCMP) (NTD3), EC 3.1.3.5, 3.1.3.89
   2'-deoxycytosine 5'-monophosphate(2-) + H2O -> 2'-deoxycytidine + phosphate  (cytosol)
   Genes: AGOBELDC_01921 or AGOBELDC_01544

96. nucleoside-diphosphatase (UDP) (NDP7), EC 3.1.3.2, 3.6.1.5, 3.6.1.6
   H2O + UDP(3-) -> hydron + phosphate + uridine 5'-monophosphate(2-)  (cytosol)
   Genes: AGOBELDC_02845

97. Nucleoside triphosphate pyrophosphorylase (datp) (NTPP5), EC 3.6.1.19, 3.6.1.9
   dATP(4-) + H2O -> 2'-deoxyadenosine 5'-monophosphate(2-) + hydron + diphosphate(3-)  (cytosol)
   Genes: AGOBELDC_00964 or AGOBELDC_01959

98. 5'-nucleotidase (dAMP) (NTD6), EC 3.1.3.5, 3.1.3.89
   2'-deoxyadenosine 5'-monophosphate(2-) + H2O -> 2'-deoxyadenosine + phosphate  (cytosol)
   Genes: AGOBELDC_01921 or AGOBELDC_01544

99. Nucleoside triphosphate pyrophosphorylase (dgtp) (NTPP1), EC 3.6.1.-, 3.6.1.19, 3.6.1.9
   dGTP(4-) + H2O -> 2'-deoxyguanosine 5'-monophosphate(2-) + hydron + diphosphate(3-)  (cytosol)
   Genes: AGOBELDC_03861 or AGOBELDC_01959

100. 5'-nucleotidase (dGMP) (NTD8), EC 3.1.3.5, 3.1.3.89
   2'-deoxyguanosine 5'-monophosphate(2-) + H2O -> 2'-deoxyguanosine + phosphate  (cytosol)
   Genes: AGOBELDC_01921 or AGOBELDC_01544 or AGOBELDC_02618

101. Nucleoside triphosphate tripolyhydrolase (NTPTP1), EC 3.1.5.1
   dGTP(4-) + H2O -> 2'-deoxyguanosine + triphosphate(4-)  (cytosol)
   Genes: AGOBELDC_03930

102. Nucleoside triphosphate pyrophosphorylase (atp) (NTPP6), EC 3.6.1.8, 3.6.1.9
   ATP(4-) + H2O -> adenosine 5'-monophosphate(2-) + hydron + diphosphate(3-)  (cytosol)
   Genes: AGOBELDC_01959 or AGOBELDC_00009

103. adenylate cyclase (ADNCYC), EC 4.6.1.1
   ATP(4-) -> 3',5'-cyclic AMP(1-) + diphosphate(3-)  (cytosol)
   Genes: AGOBELDC_03041

104. 3',5'-cyclic-nucleotide phosphodiesterase (PDE1), EC 3.1.4.17, 3.1.4.53
   3',5'-cyclic AMP(1-) + H2O -> adenosine 5'-monophosphate(2-) + hydron  (cytosol)
   Genes: AGOBELDC_00639 or AGOBELDC_02261

105. Gp4G hydrolase (GP4GH)
   P(1),P(4)-bis(5'-guanosyl) tetraphosphate(4-) + H2O -> 2 GDP(3-) + 2 hydron  (cytosol)
   Genes: AGOBELDC_03810

106. nucleoside-triphosphatase (GTP) (periplasm) (NTP3pp), EC 3.6.1.15, 3.6.1.5, 3.6.5.1
   GTP(4-) + H2O -> GDP(3-) + hydron + phosphate  (periplasm)
   Genes: AGOBELDC_00132

107. 5'-nucleotidase (dGMP) (NTD8pp), EC 3.1.3.5, 3.1.3.89
   2'-deoxyguanosine 5'-monophosphate(2-) + H2O -> 2'-deoxyguanosine + phosphate  (periplasm)
   Genes: AGOBELDC_03334 or AGOBELDC_04243

108. 2',3'-cyclic-nucleotide phosphodiesterase (UMP) (periplasm) (23PDE2pp), EC 3.1.4.16
   2',3'-cyclic UMP(1-) + H2O -> 3'-UMP(2-) + hydron  (periplasm)
   Genes: AGOBELDC_03520

109. 3'-nucleotidase (UMP) (periplasm) (3NTD2pp), EC 3.1.3.6
   3'-UMP(2-) + H2O -> phosphate + uridine  (periplasm)
   Genes: AGOBELDC_03520 or AGOBELDC_04148

110. 2',3'-cyclic-nucleotide phosphodiesterase (CMP) (periplasm) (23PDE4pp), EC 3.1.4.16
   2',3'-cyclic CMP(1-) + H2O -> 3'-CMP(2-) + hydron  (periplasm)
   Genes: AGOBELDC_03520

111. 3'-nucleotidase (CMP) (periplasm) (3NTD4pp), EC 3.1.3.6
   3'-CMP(2-) + H2O -> cytidine + phosphate  (periplasm)
   Genes: AGOBELDC_03520 or AGOBELDC_04148 or AGOBELDC_04148

112. 2',3'-cyclic-nucleotide phosphodiesterase (GMP) (periplasm) (23PDE9pp), EC 3.1.4.16
   2',3'-cyclic GMP(1-) + H2O -> guanosine 3'-monophosphate(2-) + hydron  (periplasm)
   Genes: AGOBELDC_03520

113. 3'-nucleotidase (GMP) (periplasm) (3NTD9pp), EC 3.1.3.6
   guanosine 3'-monophosphate(2-) + H2O -> guanosine + phosphate  (periplasm)
   Genes: AGOBELDC_03520 or AGOBELDC_04148

114. 5'-nucleotidase (XMP) (NTD10pp), EC 3.1.3.5
   H2O + 5'-xanthylate(2-) -> phosphate + xanthosine  (periplasm)
   Genes: AGOBELDC_03334 or AGOBELDC_04243

115. 5'-nucleotidase (dUMP) (NTD1pp), EC 3.1.3.5, 3.1.3.89
   dUMP(2-) + H2O -> 2'-deoxyuridine + phosphate  (periplasm)
   Genes: AGOBELDC_04243 or AGOBELDC_03334

116. 5'-nucleotidase (UMP) (NTD2pp), EC 3.1.3.5
   H2O + uridine 5'-monophosphate(2-) -> phosphate + uridine  (periplasm)
   Genes: AGOBELDC_03334 or AGOBELDC_04243 or AGOBELDC_04148

117. 5'-nucleotidase (dCMP) (NTD3pp), EC 3.1.3.5, 3.1.3.89
   2'-deoxycytosine 5'-monophosphate(2-) + H2O -> 2'-deoxycytidine + phosphate  (periplasm)
   Genes: AGOBELDC_04243 or AGOBELDC_03334

118. 5'-nucleotidase (CMP) (NTD4pp), EC 3.1.3.5, 3.1.3.91
   cytidine 5'-monophosphate(2-) + H2O -> cytidine + phosphate  (periplasm)
   Genes: AGOBELDC_04243 or AGOBELDC_03334 or AGOBELDC_04148

119. 5'-nucleotidase (dTMP) (NTD5pp), EC 3.1.3.35, 3.1.3.5, 3.1.3.89
   dTMP(2-) + H2O -> phosphate + thymidine  (periplasm)
   Genes: AGOBELDC_03334 or AGOBELDC_04243

120. 5'-nucleotidase (dAMP) (NTD6pp), EC 3.1.3.5, 3.1.3.89
   2'-deoxyadenosine 5'-monophosphate(2-) + H2O -> 2'-deoxyadenosine + phosphate  (periplasm)
   Genes: AGOBELDC_04243 or AGOBELDC_03334

121. 5'-nucleotidase (AMP) (NTD7pp), EC 3.1.3.5
   adenosine 5'-monophosphate(2-) + H2O -> adenosine + phosphate  (periplasm)
   Genes: AGOBELDC_04243 or AGOBELDC_03334 or AGOBELDC_04148

122. 5'-nucleotidase (GMP) (NTD9pp), EC 3.1.3.5
   guanosine 5'-monophosphate(2-) + H2O -> guanosine + phosphate  (periplasm)
   Genes: AGOBELDC_04243 or AGOBELDC_03334 or AGOBELDC_04148

123. 5'-nucleotidase (dIMP) (periplasm) (NTD12pp)
   2'-deoxyinosine 5'-phosphate(2-) + H2O -> 2'-deoxyinosine + phosphate  (periplasm)
   Genes: AGOBELDC_04243 or AGOBELDC_03334

124. 2',3'-cyclic-nucleotide phosphodiesterase (AMP) (periplasm) (23PDE7pp), EC 3.1.4.16
   2',3'-cyclic AMP(1-) + H2O -> 3'-AMP(2-) + hydron  (periplasm)
   Genes: AGOBELDC_03520

125. 3'-nucleotidase (AMP) (periplasm) (3NTD7pp), EC 3.1.3.6
   3'-AMP(2-) + H2O -> adenosine + phosphate  (periplasm)
   Genes: AGOBELDC_03520 or AGOBELDC_04148

126. 5'-nucleotidase (IMP) (NTD11pp), EC 3.1.3.5, 3.1.3.99
   H2O + IMP(2-) -> inosine + phosphate  (periplasm)
   Genes: AGOBELDC_04243 or AGOBELDC_03334

127. 3',5'-cyclic-nucleotide phosphodiesterase (PDE4), EC 3.1.4.17, 3.1.4.35
   3',5'-cyclic GMP(1-) + H2O -> guanosine 5'-monophosphate(2-) + hydron  (cytosol)
   Genes: AGOBELDC_00639

128. linear diguanylate phosphodiesterase (LDGUNPD)
   pGpG(3-) + H2O -> 2 guanosine 5'-monophosphate(2-) + hydron  (cytosol)
   Genes: AGOBELDC_00509

Genes: AGOBELDC_04046, AGOBELDC_03890, AGOBELDC_04237, AGOBELDC_01734, AGOBELDC_03081, AGOBELDC_00269, AGOBELDC_02845, AGOBELDC_03739, AGOBELDC_03861, AGOBELDC_01959, AGOBELDC_01326, AGOBELDC_03930, AGOBELDC_03741, AGOBELDC_01640, AGOBELDC_02037, AGOBELDC_00458, AGOBELDC_04240, AGOBELDC_01921, AGOBELDC_03730, AGOBELDC_04415, AGOBELDC_01544, AGOBELDC_00068, AGOBELDC_03939, AGOBELDC_01710, AGOBELDC_02618, AGOBELDC_04232, AGOBELDC_00728, AGOBELDC_02906, AGOBELDC_02877, AGOBELDC_00233, AGOBELDC_01204, AGOBELDC_01506, AGOBELDC_00862, AGOBELDC_00009, AGOBELDC_02465, AGOBELDC_01397, AGOBELDC_01325, AGOBELDC_04116, AGOBELDC_04384, AGOBELDC_03810, AGOBELDC_03041, AGOBELDC_03459, AGOBELDC_03707, AGOBELDC_01901, AGOBELDC_01429, AGOBELDC_02822, AGOBELDC_03472, AGOBELDC_00132, AGOBELDC_03334, AGOBELDC_04243, AGOBELDC_03520, AGOBELDC_04148, AGOBELDC_02149, AGOBELDC_03787, AGOBELDC_00964, AGOBELDC_02060, AGOBELDC_02061, AGOBELDC_02062, AGOBELDC_02870, AGOBELDC_00639, AGOBELDC_02261, AGOBELDC_03751, AGOBELDC_01401, AGOBELDC_01400, AGOBELDC_00561, AGOBELDC_00896, AGOBELDC_00674, AGOBELDC_00167, AGOBELDC_01327, AGOBELDC_04150, AGOBELDC_01108, AGOBELDC_00151, AGOBELDC_00509, AGOBELDC_00150, AGOBELDC_00676, AGOBELDC_00951, AGOBELDC_00153, AGOBELDC_03426, AGOBELDC_00152, AGOBELDC_00149, AGOBELDC_00154